Alanine, aspartate and glutamate metabolism in Lactobacillus taiwanensis
Subsystem of Lactobacillus taiwanensis strain 103n (Tjmoutinho/Lactobacillus), a genome-scale metabolic model of Lactobacillus taiwanensis. It holds 9 reactions and 9 genes.
The model file names no subsystems; reactions are grouped by the subsystem or pathway that their identifiers have in BiGG, VMH, KEGG or MetaCyc, so a group may be only a fragment of its pathway.

- H2O + NADP + 4-Oxobutanoate → NADPH + Succinate + 2 H+ in the cytosol. Succinate-semialdehyde:NADP+ oxidoreductase (EC 1.2.1.16, 1.2.1.79), encoded by 508451_._24_._peg_._48.
- H2O + N-Acetyl-L-aspartate ⇌ Acetate + L-Aspartate in the cytosol. N-Acetyl-L-aspartate amidohydrolase (EC 3.5.1.15), encoded by 508451_._24_._peg_._469.
- H2O + ATP + L-Aspartate + L-Glutamine → PPi + AMP + L-Glutamate + 2 H+ + L-Asparagine in the cytosol. L-aspartate:L-glutamine amido-ligase (AMP-forming) (EC 6.3.5.4), encoded by 508451_._24_._peg_._611.
- ATP + NH3 + L-Glutamate → ADP + Phosphate + L-Glutamine + H+ in the cytosol. L-Glutamate:ammonia ligase (ADP-forming) (EC 6.3.1.2), encoded by 508451_._24_._peg_._1478.
- H2O + L-Glutamine → NH3 + L-Glutamate in the cytosol. L-Glutamine amidohydrolase (EC 3.5.1.2, 3.5.1.38, 6.3.5.4), encoded by 508451_._24_._peg_._97.
- 2-Oxoglutarate + L-Aspartate ⇌ L-Glutamate + Oxaloacetate in the cytosol. L-Aspartate:2-oxoglutarate aminotransferase (EC 2.6.1.1), encoded by 508451_._24_._peg_._1796 or 508451_._24_._peg_._1797.
- ATP + NH3 + L-Aspartate → PPi + AMP + 2 H+ + L-Asparagine in the cytosol. L-Aspartate:ammonia ligase (AMP-forming) (EC 6.3.1.1, 6.3.5.4), encoded by 508451_._24_._peg_._1569.
- H2O + NAD + 4-Oxobutanoate → NADH + Succinate + 2 H+ in the cytosol. Succinate-semialdehyde:NAD+ oxidoreductase (EC 1.2.1.16, 1.2.1.24), encoded by 508451_._24_._peg_._48.
- H2O + 2 ATP + CO2 + NH3 ⇌ 2 ADP + Phosphate + 3 H+ + Carbamoylphosphate in the cytosol. Carbon-dioxide:ammonia ligase (ADP-forming,carbamate-phosphorylating) (EC 6.3.4.16, 6.3.4.16-), encoded by 508451_._24_._peg_._1295.